Path2Models BMID000000140576: Butirosin and neomycin biosynthesis
Organism: Salmonella typhimurium (strain ATCC 68169 / UK-1)
3 reactions and 3 genes.
The model assigns no subsystems; reactions are grouped by the KEGG pathway of their KEGG reaction, so a group may be only a fragment of its pathway. Arrows are two-way because the pipeline did not curate directions.

1. ATP:D-glucose 6-phosphotransferase, EC 2.7.1.1, 2.7.1.2
   H(+) + beta-D-glucose 6-phosphate(2-) + ADP <-> ATP + D-glucopyranose  (intracellular)
   Genes: STMUK_2434
   KEGG R00299

2. FMNH2:NAD+ oxidoreductase, EC 1.5.1.-, 1.5.1.29, 1.5.1.39, 1.5.1.41, 1.5.1.42
   2 H(+) + NADH(2-) + flavin mononucleotide <-> FMNH2 + NAD(+)  (intracellular)
   Genes: STMUK_3964
   KEGG R05705

3. FMNH2:NADP+ oxidoreductase, EC 1.5.1.-, 1.5.1.29, 1.5.1.38, 1.5.1.39
   2 H(+) + flavin mononucleotide + NADPH <-> FMNH2 + NADP(+)  (intracellular)
   Genes: STMUK_3964 or MetaCyc_GH9O_4926_MONOMER
   KEGG R05706